Reactions with no subsystem in an organism or community that the file does not name (part 2 of 2)
Subsystem of SA_300T_an (abzuniga22/gem3), a genome-scale metabolic model of an organism or community that the file does not name. It holds 231 reactions and 127 genes.

- 0.0005249 phosphatidylethanolamine (ditetradecanoyl, n-C14:0) + 0.0004824 phosphatidylethanolamine (dihexadecanoyl, n-C16:0) + 0.0004462 phosphatidylethanolamine (dioctadecanoyl, n-C18:0) <=> Unbranched_phosphatidylethanolamine in the cytosol. Unbranched phosphatidylethanolamine synthesis, no gene assigned.
- 24 UDP-N-acetyl-D-glucosamine + Isopentadecanoyllipoteichoic acid n=24 linked unsubstituted <=> 24 UDP + Isopentadecanoyllipoteichoic acid n=24 linked N-acetyl-D-glucosamine in the cytosol. isopentadecanoyl-lipoteichoic acid synthesis n=24  linked  N-acetylglucosamine substituted, encoded by USA300HOU_0774.
- H2O + L-Arginine => Ammonium + L-Citrulline in the cytosol. Arginine Deiminase, encoded by SA451516_2744 or USA300HOU_0070.
- Peptidoglycan polymer n-1 subunits + Undecaprenyl-diphospho-N-acetylmuramoyl-(N-acetylglucosamine)-L-ala-D-glu-meso-2,6-diaminopimeloyl-D-ala-D-ala <=> Undecaprenyl diphosphate + Peptidoglycan polymer n subunits in the cytosol. Peptidoglycan subunit synthesis, encoded by USA300HOU_1718 or USA300HOU_1388.
- L-Glutamate 5-semialdehyde => H+ + H2O + 1-Pyrroline-5-carboxylate in the cytosol. L-glutamate 5-semialdehyde dehydratase spontaneous, no gene assigned. Closed in the default model.
- H+ + 24 ATP + 24 D-Alanine + Anteisopentadecanoyllipoteichoic acid n=24 linked unsubstituted => 24 Diphosphate + 24 AMP + Anteisopentadecanoyllipoteichoic acid n=24 linked D-alanine substituted in the cytosol. anteisopentadecanoyl-lipoteichoic acid synthesis n=24  unlinked  D-alanine substituted, encoded by USA300HOU_0896.
- O2 + 2 2-Methylbutanoyl-CoA => 2 H2O + 2 trans-2-Methylbut-2-enoyl-CoA in the cytosol. S-2-methylbutanoyl-CoA oxygen 2 3-oxidoreductase, encoded by USA300HOU_2267.
- Flavin adenine dinucleotide oxidized + trans-4-Hydroxy-L-proline <=> L-1-Pyrroline-3-hydroxy-5-carboxylate + Flavin adenine dinucleotide reduced in the cytosol. trans-4-Hydroxy-L-proline NAD oxidoreductase, encoded by USA300HOU_1756.
- 24 UDP-N-acetyl-D-glucosamine + Isohexadecanoyllipoteichoic acid n=24 linked unsubstituted <=> 24 UDP + Isohexadecanoyllipoteichoic acid n=24 linked N-acetyl-D-glucosamine in the cytosol. isohexadecanoyl-lipoteichoic acid synthesis n=24  linked  N-acetylglucosamine substituted, encoded by USA300HOU_0774.
- 2 H+ + O2 + Nicotinamide adenine dinucleotide - reduced + 3-Methylsalicylate => H2O + CO2 + Nicotinamide adenine dinucleotide + 3-Methylcatechol in the cytosol. salicylate NADH oxygen oxidoreductase, encoded by USA300HOU_2287.
- O2 + 3-Methylcatechol <=> H+ + 2-Hydroxy-6-keto-2,4-heptadienoate in the cytosol. 3-Methylcatechol oxygen 2 3-oxidoreductasedecyclizing, encoded by USA300HOU_2511.
- L-Malate + Flavin adenine dinucleotide oxidized => Oxaloacetate + Flavin adenine dinucleotide reduced in the cytosol. S-Malate acceptor oxidoreductase, encoded by USA300HOU_2600 or USA300HOU_2348.
- 2 H+ + O2 + Nicotinamide adenine dinucleotide - reduced + 4-Hydroxymethylsalicylate => H2O + CO2 + Nicotinamide adenine dinucleotide + 4-Hydroxymethylcatechol in the cytosol. salicylate NADH oxygen oxidoreductase, encoded by USA300HOU_2287.
- Dehydrosqualene => 6 H+ + 4_4'-Diaponeurosporene in the cytosol. rxn07468, encoded by USA300HOU_2556.
- 24 ATP + 24 D-Alanine + Anteisoheptadecanoyllipoteichoic acid n=24 linked unsubstituted => 24 Diphosphate + 24 AMP + Anteisoheptadecanoyllipoteichoic acid n=24 linked D-alanine substituted in the cytosol. anteisoheptadecanoyl-lipoteichoic acid synthesis n=24  unlinked  D-alanine substituted, encoded by USA300HOU_0896.
- UTP + D-Glucose 1-phosphate <=> Diphosphate + UDPglucose in the cytosol. UTP alpha-D-glucose-1-phosphate uridylyltransferase, encoded by USA300HOU_2489.
- UDPglucose + 1,2-Diacyl-sn-glycerol (ditetradecanoyl, n-C14:0) <=> Monoglucosyl-1 2 dimyristoylglycerol + UDP in the cytosol. myristoyl-UDP-glucosyltransferase monoglucosyl, encoded by USA300HOU_0975.
- UDPglucose + Monoglucosyl-1 2 dimyristoylglycerol <=> UDP + Diglucosyl-1 2 dimyristoylglycerol in the cytosol. myristoyl-UDP-glucosyltransferase diglucosyl, encoded by USA300HOU_0975.
- 24 UDPglucose + Isohexadecanoyllipoteichoic acid n=24 linked unsubstituted <=> 24 UDP + Isohexadecanoyllipoteichoic acid n=24 linked glucose substituted in the cytosol. isohexadecanoyl-lipoteichoic acid synthesis n=24  linked  glucose substituted, encoded by USA300HOU_0558 or USA300HOU_0559 or USA300HOU_0984.
- 24 UDPglucose + Myristoyllipoteichoic acid n=24 linked unsubstituted <=> 24 UDP + Myristoyllipoteichoic acid n=24 linked glucose substituted in the cytosol. myristoyl-lipoteichoic acid synthesis n=24  linked  glucose substituted, encoded by USA300HOU_0558 or USA300HOU_0559 or USA300HOU_0984.
- 24 UDPglucose + Anteisopentadecanoyllipoteichoic acid n=24 linked unsubstituted <=> 24 UDP + Anteisopentadecanoyllipoteichoic acid n=24 linked glucose substituted in the cytosol. anteisopentadecanoyl-lipoteichoic acid synthesis n=24  linked  glucose substituted, encoded by USA300HOU_0558 or USA300HOU_0559 or USA300HOU_0984.
- UDPglucose + Monoglucosyl-1 2 dipalmitoylglycerol <=> UDP + Diglucosyl-1 2 dipalmitoylglycerol in the cytosol. palmitoyl-UDP-glucosyltransferase diglucosyl, encoded by USA300HOU_0975.
- 24 UDPglucose + Stearoyllipoteichoic acid n=24 linked unsubstituted <=> 24 UDP + Stearoyllipoteichoic acid n=24 linked glucose substituted in the cytosol. stearoyl-lipoteichoic acid synthesis n=24  linked  glucose substituted, encoded by USA300HOU_0558 or USA300HOU_0559 or USA300HOU_0984.
- 24 UDPglucose + Isotetradecanoyllipoteichoic acid n=24 linked unsubstituted <=> 24 UDP + Isotetradecanoyllipoteichoic acid n=24 linked glucose substituted in the cytosol. isotetradecanoyl-lipoteichoic acid synthesis n=24  linked  glucose substituted, encoded by USA300HOU_0558 or USA300HOU_0559 or USA300HOU_0984.
- 24 UDPglucose + Isopentadecanoyllipoteichoic acid n=24 linked unsubstituted <=> 24 UDP + Isopentadecanoyllipoteichoic acid n=24 linked glucose substituted in the cytosol. isopentadecanoyl-lipoteichoic acid synthesis n=24  linked  glucose substituted, encoded by USA300HOU_0558 or USA300HOU_0559 or USA300HOU_0984.
- UDPglucose + Monoglucosyl-1 2 distearoylglycerol <=> UDP + Diglucosyl-1 2 distearoylglycerol in the cytosol. stearoyl-UDP-glucosyltransferase diglucosyl, encoded by USA300HOU_0975.
- UDPglucose + 1,2-Diacyl-sn-glycerol (dihexadecanoyl, n-C16:0) <=> UDP + Monoglucosyl-1 2 dipalmitoylglycerol in the cytosol. palmitoyl-UDP-glucosyltransferase monoglucosyl, encoded by USA300HOU_0975.
- UDPglucose + 1,2-Diacyl-sn-glycerol (dioctadecanoyl, n-C18:0) <=> UDP + Monoglucosyl-1 2 distearoylglycerol in the cytosol. stearoyl-UDP-glucosyltransferase monoglucosyl, encoded by USA300HOU_0975.
- 24 UDPglucose + Palmitoyllipoteichoic acid n=24 linked unsubstituted <=> 24 UDP + Palmitoyllipoteichoic acid n=24 linked glucose substituted in the cytosol. palmitoyl-lipoteichoic acid synthesis n=24  linked  glucose substituted, encoded by USA300HOU_0558 or USA300HOU_0559 or USA300HOU_0984.
- 24 UDPglucose + Anteisoheptadecanoyllipoteichoic acid n=24 linked unsubstituted <=> 24 UDP + Anteisoheptadecanoyllipoteichoic acid n=24 linked glucose substituted in the cytosol. anteisoheptadecanoyl-lipoteichoic acid synthesis n=24  linked  glucose substituted, encoded by USA300HOU_0558 or USA300HOU_0559 or USA300HOU_0984.
- 24 UDPglucose + Isoheptadecanoyllipoteichoic acid n=24 linked unsubstituted <=> 24 UDP + Isoheptadecanoyllipoteichoic acid n=24 linked glucose substituted in the cytosol. isoheptadecanoyl-lipoteichoic acid synthesis n=24  linked  glucose substituted, encoded by USA300HOU_0558 or USA300HOU_0559 or USA300HOU_0984.
- UDPglucose + 4,4'-diaponeurosporenoate => UDP + glucosyl-4,4'-diaponeurosporenoate in the cytosol. 4,4'-diaponeurosporenoate glycosyltransferase, encoded by USA300HOU_2558.
- 12-methyltetradecanoate + glucosyl-4,4'-diaponeurosporenoate => staphyloxanthin in the cytosol. glycosyl-4,4'-diaponeurosporenoate acyltransferase, encoded by USA300HOU_2560.
- 25 CDPglycerol + 25 UDPglucose + UDP-N-acetyl-D-mannosamine + N-Acetyl-D-glucosamine => 51 H+ + 25 CMP + 26 UDP + glycerol teichoic acid (n=25), unlinked, glucose substituted in the cytosol. glycerol teichoic acid synthesis (n=25, glucose sub), encoded by USA300HOU_0658 and USA300HOU_0265 and USA300HOU_0659 and USA300HOU_0661 and USA300HOU_0657 and USA300HOU_0660 and (USA300HOU_0559 or USA300HOU_0558) and USA300HOU_0656.
- 2 glycerol teichoic acid (n=25), unlinked, unsubstituted + 2 glycerol teichoic acid (n=25), unlinked, D-ala substituted + 2 glycerol teichoic acid (n=25), unlinked, glucose substituted => Glucosyl Phosphoglycerol (SA) in the cytosol. Glucosyl Phosphoglycerol Combination (SA), no gene assigned.
- 24 UDP-N-acetyl-D-glucosamine + Isotetradecanoyllipoteichoic acid n=24 linked unsubstituted <=> 24 UDP + Isotetradecanoyllipoteichoic acid n=24 linked N-acetyl-D-glucosamine in the cytosol. isotetradecanoyl-lipoteichoic acid synthesis n=24  linked  N-acetylglucosamine substituted, encoded by USA300HOU_0774.
- 24 ATP + 24 D-Alanine + Isotetradecanoyllipoteichoic acid n=24 linked unsubstituted => 24 Diphosphate + 24 AMP + Isotetradecanoyllipoteichoic acid n=24 linked D-alanine substituted in the cytosol. isotetradecanoyl-lipoteichoic acid synthesis n=24  unlinked  D-alanine substituted, encoded by USA300HOU_0896.
- ATP + D-Fructose 1-phosphate => ADP + D-Fructose 1,6-bisphosphate in the cytosol. ATP D-fructose-1-phosphate 6-phosphotransferase, encoded by USA300HOU_2186 and USA300HOU_0722.
- Isovaleryl-CoA + Dihydrolipoamide <=> Coenzyme A + S-(3-Methylbutanoyl)-dihydrolipoamide in the cytosol. 3-methylbutanoyl-CoA enzyme N6-dihydrolipoyllysine, encoded by USA300HOU_1517.
- Lipoamide + 3-Methyl-1-hydroxybutyl-TPP <=> Thiamine diphosphate + S-(3-Methylbutanoyl)-dihydrolipoamide in the cytosol. rxn07433, encoded by USA300HOU_1518 and USA300HOU_1519.
- H+ + 4-Methyl-2-oxopentanoate + Lipoamide <=> CO2 + S-(3-Methylbutanoyl)-dihydrolipoamide in the cytosol. 4-Methyl-2-oxopentanoate:lipoamide oxidoreductase(decarboxylating and acceptor-2-methylpropanoylating) (EC 1.2.4.4), encoded by USA300HOU_1519 and USA300HOU_1518.
- H+ + Thiamine diphosphate + 3-Methyl-2-oxobutanoate => CO2 + 2-Methyl-1-hydroxypropyl-TPP in the cytosol. rxn07430, encoded by USA300HOU_1518 and USA300HOU_1519.
- 2-Methyl-1-hydroxypropyl-TPP + Lipoamide <=> Thiamine diphosphate + S-(2-Methylpropanoyl)-dihydrolipoamide in the cytosol. rxn07431, encoded by USA300HOU_1518 and USA300HOU_1519.
- 3-Carboxy-1-hydroxypropyl-ThPP + Lipoamide <=> Thiamine diphosphate + S-Succinyldihydrolipoamide in the cytosol. 3-Carboxy-1-hydroxypropyl-ThPP lipoamde, encoded by USA300HOU_1348.
- Thiamine diphosphate + Acetaldehyde => hydroxyethyl thiamin diphosphate in the cytosol. rxn00544, encoded by USA300HOU_0201.
- 2-Oxobutanoate + hydroxyethyl thiamin diphosphate <=> Thiamine diphosphate + (S)-2-Aceto-2-hydroxybutanoate in the cytosol. (S)-2-Aceto-2-hydroxybutanoate pyruvate-lyase (carboxylating), encoded by USA300HOU_2049 and USA300HOU_2050.
- (S)-2-Aceto-2-hydroxybutanoate <=> (R)-3-Hydroxy-3-methyl-2-oxopentanoate in the cytosol. (S)-2-Aceto-2-hydroxybutanoate:NADP+ oxidoreductase (isomerizing), encoded by USA300HOU_2051.
- H+ + Thiamine diphosphate + (S)-3-Methyl-2-oxopentanoate => CO2 + 2-Methyl-1-hydroxybutyl-TPP in the cytosol. rxn07434, encoded by USA300HOU_1518 and USA300HOU_1519.
- Lipoamide + 2-Methyl-1-hydroxybutyl-TPP <=> Thiamine diphosphate + S-(2-Methylbutanoyl)-dihydrolipoamide in the cytosol. rxn07435, encoded by USA300HOU_1518 and USA300HOU_1519.
- 2-Methylbutanoyl-CoA + Dihydrolipoamide <=> Coenzyme A + S-(2-Methylbutanoyl)-dihydrolipoamide in the cytosol. S-2-methylbutanoyl-CoA enzyme N6-dihydrolipoyllysine, encoded by USA300HOU_1517.
- H+ + 2-Oxoglutarate + Thiamine diphosphate => CO2 + 3-Carboxy-1-hydroxypropyl-ThPP in the cytosol. 2-Oxoglutarate Thiamin diphosphate 2-oxidoreductasedecarboxylating, encoded by USA300HOU_1348.
- H+ + Thiamine diphosphate + 4-Methyl-2-oxopentanoate => CO2 + 3-Methyl-1-hydroxybutyl-TPP in the cytosol. rxn07432, encoded by USA300HOU_1518 and USA300HOU_1519.
- 2 H+ + O2 + Nicotinamide adenine dinucleotide - reduced + m-Cresotic_acid => H2O + CO2 + Nicotinamide adenine dinucleotide + 4-Methylcatechol in the cytosol. salicylate NADH oxygen oxidoreductase, encoded by USA300HOU_2287.
- O2 + 4-Methylcatechol <=> H+ + 2-Hydroxy-5-methyl-cis,cis-muconic semialdehyde in the cytosol. 4-Methylcatechol oxygen 2 3-oxidoreductasedecyclizing, encoded by USA300HOU_2511.
- O2 + (S)-Dihydroorotate => Hydrogen peroxide + Orotate in the cytosol. dihydoorotic acid dehydrogenase, encoded by USA300HOU_2583.
- N6-(1,2-Dicarboxyethyl)-AMP <=> Fumarate + AMP in the cytosol. adenylosuccinate lyase, encoded by USA300HOU_1909.
- L-Cysteine + C15811 <=> L-Alanine + C15812 in the cytosol. L-cysteine ThiI sulfurtransferase, encoded by USA300HOU_1622 or USA300HOU_1703.
- H+ + L-Alanine + Pimeloyl-CoA => CO2 + Coenzyme A + 8-Amino-7-oxononanoate in the cytosol. 8-amino-7-oxononanoate synthase, encoded by USA300HOU_2408.
- 50 H2O + 0.01 Nicotinamide adenine dinucleotide phosphate + 9.68 L-Glutamate + 1.45 L-Histidine + 8.72 L-Glutamine + 50 ATP + 3.88 L-Arginine + 2.12 L-Proline + 0.01 Nicotinamide adenine dinucleotide + 2.2 CMP + 2.54 L-Threonine + 3.51 Glycine + 6.6 L-Alanine + 3.11 AMP + 0.79 L-Cysteine + 5.21 L-Leucine + 0.01 5,10-Methylenetetrahydrofolate + 4.48 L-Aspartate + 2.39 UMP + 0.01 10-Formyltetrahydrofolate + 0.01 5,6,7,8-Tetrahydrofolate + 4.12 L-Valine + 4.01 GMP + 0.73 dTMP + 0.01 Heme O + 0.6 dGMP + 1.78 UDP-N-acetylmuramate + 1.22 N-Acetyl-D-glucosamine 1-phosphate + 5.45 L-Lysine + 1.94 L-Methionine + 4.06 L-Isoleucine + 0.01 Flavin adenine dinucleotide oxidized + 0.01 Thiamin + 0.01 Siroheme + 0.23 D-Glucosamine 1-phosphate + 1.27 LL-2,6-Diaminoheptanedioate + 0.53 dCMP + 4.48 L-Asparagine + 2.6 L-Serine + 1.27 L-Tryptophan + 0.01 Spermidine + 3.33 L-Phenylalanine + 2.3 L-Tyrosine + 0.0286 minor teichoic acid (acetylgalactosamine glucose phosphate, n=30) + 0.76 dAMP + 0.01 Putrescine + 0.01 SA Free Fatty Acids => 50 H+ + 50 Phosphate + 50 ADP in the cytosol. becker WT, no gene assigned.
- H+ + ATP + Coenzyme A + Fatty acid (iso-C16:0) => Diphosphate + AMP + Iso C160 CoA C37H62N7O17P3S1 in the cytosol. FACOAL160ISO, no gene assigned.
- H2O + 4-Nitrophenyl phosphate => H+ + Phosphate + 4-Nitrophenol in the cytosol. 4-Nitrophenyl phosphate phosphohydrolase, encoded by USA300HOU_2626.
- H2O + acrylamide => Ammonium + Acrylate in the cytosol. amidase (EC 3.5.1.4), encoded by USA300HOU_2029.
- Diphosphate + Nicotinate D-ribonucleotide <=> H+ + Nicotinate + 5-Phospho-alpha-D-ribose 1-diphosphate in the cytosol. NAPRTase (rev), encoded by USA300HOU_1915.
- 2 S-Adenosyl-L-methionine + Dethiobiotin + Sulfur => 2 L-Methionine + Biotin + 2 5'-Deoxyadenosine in the cytosol. Dethiobiotin sulfur sulfurtransferase, encoded by USA300HOU_2409.
- 24 ATP + 24 D-Alanine + Palmitoyllipoteichoic acid n=24 linked unsubstituted => 24 Diphosphate + 24 AMP + Palmitoyllipoteichoic acid n=24 linked D-alanine substituted in the cytosol. palmitoyl-lipoteichoic acid synthesis n=24  unlinked  D-alanine substituted, encoded by USA300HOU_0896.
- 24 ATP + 24 D-Alanine + Isopentadecanoyllipoteichoic acid n=24 linked unsubstituted => 24 Diphosphate + 24 AMP + Isopentadecanoyllipoteichoic acid n=24 linked D-alanine substituted in the cytosol. isopentadecanoyl-lipoteichoic acid synthesis n=24  unlinked  D-alanine substituted, encoded by USA300HOU_0896.
- 24 UDP-N-acetyl-D-glucosamine + Stearoyllipoteichoic acid n=24 linked unsubstituted <=> 24 UDP + Stearoyllipoteichoic acid n=24 linked N-acetyl-D-glucosamine in the cytosol. stearoyl-lipoteichoic acid synthesis n=24  linked  N-acetylglucosamine substituted, encoded by USA300HOU_0774.
- 24 UDP-N-acetyl-D-glucosamine + Palmitoyllipoteichoic acid n=24 linked unsubstituted <=> 24 UDP + Palmitoyllipoteichoic acid n=24 linked N-acetyl-D-glucosamine in the cytosol. palmitoyl-lipoteichoic acid synthesis n=24  linked  N-acetylglucosamine substituted, encoded by USA300HOU_0774.
- ATP + D-Ribose => ADP + alpha-D-Ribose 5-phosphate in the cytosol. ribokinase reversible, encoded by USA300HOU_0280.
- D-Glucose + Methanol => H2O + alpha-Methyl-D-glucoside in the cytosol. beta-glucosidase methyl-alpha-D-glucoside, no gene assigned.
- 6-hydroxymethyl dihydropterin + 4-Aminobenzoate <=> H2O + Dihydropteroate in the cytosol. 2-Amino-4-hydroxy-6-hydroxymethyl-7 8-dihydropteridine 4-, encoded by USA300HOU_0508.
- Nicotinamide adenine dinucleotide phosphate - reduced + N-Acetyl-L-glutamyl 5-phosphate => Nicotinamide adenine dinucleotide phosphate + Phosphate + N-Acetyl-L-glutamate 5-semialdehyde in the cytosol. N-acetyl-g-glutamyl-phosphate reductase, encoded by SA451516_245 or USA300HOU_0197.
- 2 H+ + O2 + Nicotinamide adenine dinucleotide - reduced + 1-Hydroxy-2-naphthoate => H2O + CO2 + Nicotinamide adenine dinucleotide + 1_2-Naphthalenediol in the cytosol. rxn03906, encoded by USA300HOU_2287.
- H+ + 1,4-Dihydroxy-2-naphthoate + all-trans-Octaprenyl diphosphate => Diphosphate + CO2 in the cytosol. 1 4-dihydroxy-2-naphthoate octaprenyltransferase, encoded by USA300HOU_0989.
- 24 ATP + 24 D-Alanine + Isoheptadecanoyllipoteichoic acid n=24 linked unsubstituted => 24 Diphosphate + 24 AMP + Isoheptadecanoyllipoteichoic acid n=24 linked D-alanine substituted in the cytosol. isoheptadecanoyl-lipoteichoic acid synthesis n=24  unlinked  D-alanine substituted, encoded by USA300HOU_0896.
- Nicotinamide adenine dinucleotide + Ethanol <=> H+ + Nicotinamide adenine dinucleotide - reduced + Acetaldehyde in the cytosol. Ethanol NAD oxidoreductase, encoded by USA300HOU_0059 or SA451516_9 or SA451516_8 or USA300HOU_0162 or USA300HOU_2353 or USA300HOU_0610.
- 1,4-Dihydroxy-2-naphthoate + Phytyl diphosphate => H+ + Diphosphate + CO2 + 2,3-dimethyl-6-phytylbenzene-1,4-diol in the cytosol. rxn04673, encoded by USA300HOU_0989.
- S-Adenosyl-L-methionine + 2,3-dimethyl-6-phytylbenzene-1,4-diol => H+ + S-Adenosyl-L-homocysteine + Phylloquinone in the cytosol. rxn04674, encoded by USA300HOU_1408.
- H2O + Nicotinamide adenine dinucleotide phosphate + 4-Aminobutanal => 2 H+ + Nicotinamide adenine dinucleotide phosphate - reduced + 4-Aminobutanoate in the cytosol. 4-Aminobutyraldehyde NAD oxidoreductase, encoded by USA300HOU_2110 or USA300HOU_1923.
- 24 UDP-N-acetyl-D-glucosamine + Anteisopentadecanoyllipoteichoic acid n=24 linked unsubstituted <=> 24 UDP + Anteisopentadecanoyllipoteichoic acid n=24 linked N-acetyl-D-glucosamine in the cytosol. anteisopentadecanoyl-lipoteichoic acid synthesis n=24  linked  N-acetylglucosamine substituted, encoded by USA300HOU_0774.
- Diphosphate + Propionyladenylate => H+ + ATP + Propionate (n-C3:0) in the cytosol. Propanoate CoA ligase AMP-forming, encoded by USA300HOU_1722.
- ATP + Coenzyme A + Propionate (n-C3:0) => Phosphate + ADP + Propanoyl-CoA in the cytosol. acetate-CoA ligase (ADP-forming), encoded by USA300HOU_1722.
- H+ + Nicotinamide adenine dinucleotide phosphate - reduced + FMN => Nicotinamide adenine dinucleotide phosphate + Reduced FMN in the cytosol. NAD(P)H-flavin oxidoreductase, encoded by USA300HOU_0360.
- H+ + Nicotinamide adenine dinucleotide - reduced + Ubiquinone => Nicotinamide adenine dinucleotide + Ubiquinol in the cytosol. NADH ubiquinone oxidoreductase, encoded by USA300HOU_0899 or USA300HOU_0902. Closed in the default model.
- 45 UDP-N-acetyl-D-galactosamine + 45 UDP-D-glucuronate <=> 45 H+ + 45 UDP + 45 UMP + teichuronic acid GlcA GalNac 45 repeating unit in the cytosol. teichuronic acid n=45  unlinked  GalNAc-GlcA repeated, encoded by USA300HOU_0143.
- Choline + Pyrroloquinoline-quinone <=> Betaine aldehyde + Reduced pyrroloquinoline-quinone in the cytosol. Choline PQQ 1-oxidoreductase, encoded by USA300HOU_2605.
- H2O + Betaine aldehyde + Pyrroloquinoline-quinone <=> H+ + Glycine betaine + Reduced pyrroloquinoline-quinone in the cytosol. Choline 1-oxidoreductase, encoded by USA300HOU_2605.
- H2O + 2 Nicotinamide adenine dinucleotide + UDP-N-acetyl-D-mannosamine <=> 3 H+ + 2 Nicotinamide adenine dinucleotide - reduced + UDP-N-acetyl-D-mannosaminouronate in the cytosol. UDP-N-acetyl-D-mannosamine NAD 1-oxidoreductase, encoded by USA300HOU_0177.
- Nicotinamide adenine dinucleotide + D-Sorbitol <=> H+ + Nicotinamide adenine dinucleotide - reduced + D-Fructose in the cytosol. D-Glucitol NAD 2-oxidoreductase, encoded by USA300HOU_0261.
- ATP + L-Lysine + UDP-N-acetylmuramoyl-L-alanyl-D-glutamate => H+ + Phosphate + ADP + UDP-N-acetylmuramoyl-L-alanyl-gamma-D-glutamyl-L-lysine in the cytosol. UDP-N-acetylmuramoyl-L-alanyl-D-glutamate L-lysine ligase, encoded by USA300HOU_0976.
- Nicotinamide adenine dinucleotide + Xylitol <=> H+ + Nicotinamide adenine dinucleotide - reduced + L-ribulose in the cytosol. Xylitol NAD 2-oxidoreductase D-xylulose-forming, encoded by USA300HOU_0261.
- H2O + taurocholic acid <=> Taurine + Cholate in the cytosol. Taurocholate amidohydrolase, encoded by USA300HOU_0288.
- H2O + glycocholate <=> Glycine + Cholate in the cytosol. Glycocholate amidohydrolase, encoded by USA300HOU_0288.
- H2O + N-acetylmuramate 6-phosphate <=> D-Lactate + N-Acetyl-D-glucosamine 6-phosphate in the cytosol. N-acetylmuramate 6-phosphate hydrolase, encoded by USA300HOU_0205.
- H2O + Methylglyoxal <=> H+ + D-Lactate in the cytosol. glyoxalase III, encoded by USA300HOU_0544.
- 2 Farnesyl diphosphate <=> Diphosphate + presqualene diphosphate in the cytosol. Farnesyl-diphosphate farnesyl-diphosphate farnesyltransferase, encoded by USA300HOU_2557.
- ATP + Pyridoxine => ADP + Pyridoxine 5'-phosphate in the cytosol. ATP pyridoxal 5'-phosphotransferase, encoded by USA300HOU_0573.
- H+ + Flavin adenine dinucleotide oxidized + Glutaryl-CoA <=> Crotonoyl-CoA + CO2 + Flavin adenine dinucleotide reduced in the cytosol. Glutaryl-CoA acceptor 2 3-oxidoreductase decarboxylating, encoded by USA300HOU_0242.
- Flavin adenine dinucleotide oxidized + 15-cis-dehydrosqualene => Flavin adenine dinucleotide reduced + all-trans-4,4'-diapophytofluene in the cytosol. dehydrosqualene saturase, encoded by USA300HOU_2556.
- Flavin adenine dinucleotide oxidized + all-trans-4,4'-diapophytofluene => Flavin adenine dinucleotide reduced + all-trans-4,4'-diapo-?-carotene in the cytosol. 4,4'-diapophytofluene desaturase, encoded by USA300HOU_2556.
- Flavin adenine dinucleotide oxidized + all-trans-4,4'-diapo-?-carotene => Flavin adenine dinucleotide reduced + all-trans-4,4'-diaponeurosporene in the cytosol. 4,4'-diapo-x-carotene desaturase, encoded by USA300HOU_2556.
- O2 + all-trans-4,4'-diaponeurosporene => H2O + 4,4'-diaponeurosporenal in the cytosol. diaponeurosporene oxidase, encoded by USA300HOU_2559.
- H2O + Nicotinamide adenine dinucleotide + 4,4'-diaponeurosporenal => 2 H+ + Nicotinamide adenine dinucleotide - reduced + 4,4'-diaponeurosporenoate in the cytosol. 4,4'-diaponeurosporen-aldehyde dehydrogenase, encoded by USA300HOU_1923.
- 10.1 Hexadecanoate (n-C16:0) + 32.7 Fatty acid (Anteiso-C15:0) + 18.1 Fatty acid (Anteiso-C17:0) + 19.3 Fatty acid (Iso-C15:0) + 4.7 Fatty acid (iso-C16:0) + 7.7 Fatty acid (Iso-C17:0) => SA Free Fatty Acids in the cytosol. Free Fatty Acid composition for SA, no gene assigned.
- ATP + 0.02 1,2-Daicylglycerol (Saureus) => H+ + ADP + 0.02 phosphatidate (Saureus) in the cytosol. Diacylglycerol kinase, encoded by USA300HOU_1570.
- L-Serine => Ammonium + Pyruvate in the cytosol. L-serine deaminase (rev), encoded by USA300HOU_2522 and USA300HOU_2521.
- 25 CDPglycerol + UDP-N-acetyl-D-mannosamine + N-Acetyl-D-glucosamine => 26 H+ + 25 CMP + UDP + glycerol teichoic acid (n=25), unlinked, unsubstituted in the cytosol. glycerol teichoic acid synthesis (no sub, n=25), encoded by USA300HOU_0658 and USA300HOU_0265 and USA300HOU_0659 and USA300HOU_0661 and USA300HOU_0657 and USA300HOU_0660 and (USA300HOU_0558 or USA300HOU_0559) and USA300HOU_0656.
- 25 ATP + 25 CDPglycerol + 25 D-Alanine + UDP-N-acetyl-D-mannosamine + N-Acetyl-D-glucosamine => 26 H+ + 25 Diphosphate + 25 CMP + UDP + 25 AMP + glycerol teichoic acid (n=25), unlinked, D-ala substituted in the cytosol. glycerol techoic acid synthesis (D-ala, n=25), encoded by USA300HOU_0658 and USA300HOU_0265 and USA300HOU_0895 and USA300HOU_0893 and dltD and USA300HOU_0659 and USA300HOU_0661 and USA300HOU_0657 and USA300HOU_0660 and (USA300HOU_0558 or USA300HOU_0559) and USA300HOU_0656 and USA300HOU_0894.
- L-Glutamate + L-3-Cyanoalanine <=> H2O + gamma-Glutamyl-beta-cyanoalanine in the cytosol. 5-Glutamyl-peptide amino-acid 5-glutamyltransferase, encoded by USA300HOU_0216.
- L-Glutamine + D-Fructose 6-phosphate <=> L-Glutamate + D-Glucosamine 6-phosphate in the cytosol. Glutamine-fructose-6-phosphate transaminase, encoded by USA300HOU_2145.
- H+ + L-Glutamate + L-3-Cyanoalanine => H2O + CO2 + gamma-Glutamyl-3-aminopropiononitrile in the cytosol. 5-Glutamyl-peptide amino-acid 5-glutamyltransferase, encoded by USA300HOU_0216.
- H2O + L-Glutamate + Nicotinamide adenine dinucleotide => H+ + Ammonium + 2-Oxoglutarate + Nicotinamide adenine dinucleotide - reduced in the cytosol. glutamate dehydrogenase (NAD), encoded by USA300HOU_0917.
- H+ + 2-Oxoglutarate + Isochorismate => CO2 + 2-succinyl-5-enolpyruvyl-6-hydroxy-3-cyclohexene-1-carboxylate in the cytosol. 2-succinyl-5-enolpyruvyl-6-hydroxy-3-cyclohexene-1-carboxylate, encoded by USA300HOU_0991.
- 2-succinyl-5-enolpyruvyl-6-hydroxy-3-cyclohexene-1-carboxylate => 2-Succinyl-6-hydroxy-2,4-cyclohexadiene-1-carboxylate + Pyruvate in the cytosol. 2-succinyl-6-hydroxy-2 4-cyclohexadiene-1-carboxylate synthase, encoded by USA300HOU_0992.
- 2 L-Glutamate + 2 Oxidized ferredoxin <=> 2 H+ + 2-Oxoglutarate + L-Glutamine + 2 Reduced ferredoxin in the cytosol. L-Glutamate ferredoxin oxidoreductase transaminating, encoded by USA300HOU_2450.
- 2 H+ + 2 Nicotinamide adenine dinucleotide phosphate - reduced + Hydroxymethylglutaryl-CoA => 2 Nicotinamide adenine dinucleotide phosphate + Coenzyme A + (R)-Mevalonate in the cytosol. Hydroxymethylglutaryl CoA reductase (ir), encoded by USA300HOU_2539.
- 2 Nicotinamide adenine dinucleotide + Coenzyme A + (R)-Mevalonate <=> 2 H+ + 2 Nicotinamide adenine dinucleotide - reduced + Hydroxymethylglutaryl-CoA in the cytosol. R-Mevalonate NAD oxidoreductase CoA-acetylating, encoded by USA300HOU_2539.